Cysteine Metabolism in an organism or community that the file does not name
Subsystem of NT5024 (franciscozorrilla/melanie_screen_GEMs), a genome-scale metabolic model of an organism or community that the file does not name. It holds 10 reactions and 10 genes.
The model file names no subsystems; reactions are grouped by the subsystem or pathway that their identifiers have in BiGG, VMH, KEGG or MetaCyc, so a group may be only a fragment of its pathway.

reaction | equation | compartment | EC | gene rule | PMID
Alanyl aminopeptidase (cys-gly) | Cys-Gly + H2O => L-Cysteine + Glycine | cytosol | 3.4.13.18 | NZ_CP089331_1_1260 | -
Cysteine synthase  Thiosulfate | O-Acetyl-L-serine + Reduced thioredoxin + Thiosulfate <=> Acetate + L-Cysteine + H+ + Sulfite + Oxidized thioredoxin | cytosol | 2.5.1.47, 2.5.1.49, 4.2.99.8 | - | -
Cysteine desulfurase | L-Cysteine => L-Alanine + Sulfur | cytosol | - | NZ_CP089331_1_1260 | -
Sulfate adenyltransferase | ATP + GTP + H2O + Sulfate => Adenosine 5'-phosphosulfate + GDP + Phosphate + Diphosphate | cytosol | 2.7.7.4 | NZ_CP089331_1_1536 or NZ_CP089331_1_2028 | -
Adenylyl-sulfate kinase | Adenosine 5'-phosphosulfate + ATP => ADP + H+ + 3'-Phosphoadenylyl sulfate | cytosol | 2.7.1.25 | NZ_CP089331_1_2250 | -
Phosphoadenylyl-sulfate reductase (thioredoxin) | 3'-Phosphoadenylyl sulfate + Reduced thioredoxin => 2 H+ + Adenosine 3',5'-bisphosphate + Sulfite + Oxidized thioredoxin | cytosol | 1.8.4.8 | NZ_CP089331_1_1793 | -
3',5'-bisphosphate nucleotidase | H2O + Adenosine 3',5'-bisphosphate => AMP + Phosphate | cytosol | 3.1.3.7 | - | -
Serine O-acetyltransferase | Acetyl-CoA + L-Serine <=> O-Acetyl-L-serine + CoA | cytosol | 2.3.1.30 | NZ_CP089331_1_1768 or NZ_CP089331_1_2127 or NZ_CP089331_1_626 | -
Cysteine synthase | O-Acetyl-L-serine + Hydrogen sulfide => Acetate + L-Cysteine + H+ | cytosol | 2.5.1.65 | NZ_CP089331_1_760 | -
O-acetyl-L-serine sulfhydrylase | O-Acetyl-L-serine + Thiosulfate => Acetate + S-Sulfo-L-cysteine | cytosol | 2.5.1.47 | NZ_CP089331_1_1017 | -